Triacylglycerol Degradation TG(18:1(9Z)/20:1(13Z)/20:0) (SMP0012871, PW013734)

Organism: Arabidopsis thaliana
Category: Metabolite Pathway / Metabolic

Summary:
In higher plants, the primary seed storage reserve is triacylglycerol rather than carbohydrates. Thus, triacylglycerol degradation is an important pathway from which plants obtain energy for growth. First, triacylglycerol lipase, an enzyme localized to the oil body (storage vacuole) membrane, catalyzes the conversion of a triglyceride into a 1,2-diglyceride. Second, the predicted enzyme diglyceride lipase (coloured orange in the image) is theorized to catalyze the conversion of a 1,2-diglyceride iinto a 2-acylglycerol. Third, a 2-acylglycerol is spontaneously converted into a 1-monoglyceride. Fourth, acylhydrolase catalyzes the conversion of a 1-monoglyceride into glycerol. Fifth, glycerol kinase catalyzes the conversion of glycerol into glycerol 3-phosphate. Sixth, glycerol-3-phosphate dehydrogenase (coloured dark green in the image), localized to the mitochondrial inner membrane, catalyzes the conversion of glycerol 3-phosphate into glycerone phosphate.

Reactions and transport:
1. Water + TG(18:1(9Z)/20:1(13Z)/20:0) => Arachidic acid + Hydrogen Ion + DG(18:1(9Z)/20:1(13Z)/0:0); enzyme: triacylglycerol lipase (SDP1); EC 3.1.1.3
2. Water + DG(18:1(9Z)/20:1(13Z)/0:0) => Oleic acid + Hydrogen Ion + MG(0:0/20:1(13Z)/0:0); enzyme: diglyceride lipase (?); EC 3.1.1.34/3.1.1.79
3. MG(0:0/20:1(13Z)/0:0) => MG(20:1(13Z)/0:0/0:0); spontaneous
4. Water + MG(20:1(13Z)/0:0/0:0) => Glycerol + Paullinic acid + Hydrogen Ion; enzyme: acylhydrolase (DSEL); EC 3.1.1.23
5. Glycerol + Adenosine triphosphate <=> Adenosine diphosphate + Hydrogen Ion + Glycerol 3-phosphate; enzyme: glycerol kinase (NHO1); EC 2.7.1.30
6. Transport: Glycerol 3-phosphate [Cytosol] => Glycerol 3-phosphate [Mitochondrial Inner Membrane]; transporter: glycerol 3-phosphate transporter (?)
7. Glycerol 3-phosphate + an electron-transfer quinone => Glycerone phosphate + electron-transfer quinol; enzyme: glycerol-3-phosphate dehydrogenase (SDP6); EC 1.1.5.3

Linked pathways:
diacylglycerol and triacylglycerol biosynthesis via TG(18:1(9Z)/20:1(13Z)/20:0)

Proteins:
glycerol kinase (NHO1, Q9M8L4); acylhydrolase (DSEL, O49523); glycerol 3-phosphate transporter (?, Z0Z000); glycerol-3-phosphate dehydrogenase (SDP6, Q9SS48); diglyceride lipase (?, Z0Z000); triacylglycerol lipase (SDP1, Q9LZA6)

Metabolites:
Adenosine diphosphate; Adenosine triphosphate; Arachidic acid; DG(18:1(9Z)/20:1(13Z)/0:0); Glycerol; Glycerol 3-phosphate; Glycerone phosphate; Hydrogen Ion; MG(0:0/20:1(13Z)/0:0); MG(20:1(13Z)/0:0/0:0); Oleic acid; Paullinic acid; TG(18:1(9Z)/20:1(13Z)/20:0); Water; an electron-transfer quinone; electron-transfer quinol

References:
PMID 22303259, PMID 21477884, PMID 14756771, PMID 12586344, PMID 11130712, PMID 27862469, PMID 11130713